One subsystem of 1896989.0 (lanl/friendlyNets), a genome-scale metabolic model of Clostridium sp. CAG:354_28_25: 9 reactions and 8 genes.
The model file names no subsystems; reactions are grouped by the subsystem or pathway that their identifiers have in BiGG, VMH, KEGG or MetaCyc, so a group may be only a fragment of its pathway.

reaction | equation | compartment | EC | gene rule | PMID
LL-2,6-Diaminoheptanedioate 2-epimerase | LL-2,6-Diaminopimelate <=> meso-2,6-Diaminopimelate | cytosol | 5.1.1.7 | OKZ60385.1 | -
UDP-N-acetylmuramoyl-L-alanyl-D-glutamate:(L)-meso-2,6-diaminoheptanedioate gamma-ligase (ADP-forming) | UDP-N-acetylmuramoyl-L-alanyl-D-glutamate + ATP + meso-2,6-Diaminopimelate => ADP + Phosphate + H+ + UDP-N-acetylmuramoyl-L-alanyl-D-gamma-glutamyl-meso-2-6-diaminopimelate | cytosol | 6.3.2.13 | OKZ60383.1 or OKZ60520.1 | -
UDP-N-acetylmuramoyl-L-alanyl-D-glutamyl-meso-2,6-diaminoheptanedioate:D-alanyl-D-alanine ligase(ADP-forming) | ATP + Ala-Ala + UDP-N-acetylmuramoyl-L-alanyl-D-gamma-glutamyl-meso-2-6-diaminopimelate => ADP + Phosphate + H+ + UDP-N-acetylmuramoyl-L-alanyl-D-glutamyl-6-carboxy-L-lysyl-D-alanyl- D-alanine | cytosol | 6.3.2.10, 6.3.2.15 | OKZ59656.1 or OKZ60080.1 | -
LL-2,6-diaminoheptanedioate:2-oxoglutarate aminotransferase | 2-Oxoglutarate + LL-2,6-Diaminopimelate => tetrahydrodipicolinate + H2O + L-Glutamate + H+ | cytosol | 2.6.1.83 | OKZ60382.1 | -
2,3,4,5-Tetrahydrodipicolinate:NADP+ oxidoreductase | NADP + tetrahydrodipicolinate <=> NADPH + H+ + Dihydrodipicolinate | cytosol | 1.3.1.26 | OKZ59491.1 | -
2,3,4,5-tetrahydrodipicolinate:NADP+ 4-oxidoreductase | H2O + NADP + tetrahydrodipicolinate <=> NADPH + H+ + (2S,4S)-4-Hydroxy-2,3,4,5-tetrahydrodipicolinate | cytosol | - | OKZ59491.1 | -
L-aspartate-4-semialdehyde hydro-lyase [adding pyruvate and cyclizing; (2S,4S)-4-hydroxy-2,3,4,5-tetrahydrodipicolinate-forming] | Pyruvate + L-Aspartate4-semialdehyde <=> (2S,4S)-4-Hydroxy-2,3,4,5-tetrahydrodipicolinate + H2O + H+ | cytosol | 4.3.3.7 | OKZ59493.1 | -
2,3,4,5-tetrahydrodipicolinate:NAD+ 4-oxidoreductase | H2O + NAD + tetrahydrodipicolinate <=> NADH + H+ + (2S,4S)-4-Hydroxy-2,3,4,5-tetrahydrodipicolinate | cytosol | 1.17.1.8 | OKZ59491.1 | -
rxn03012 | L-2-Amino-6-oxopimelate => H2O + H+ + tetrahydrodipicolinate | cytosol | 3.5.99.- | - | -

Subsystem: Lysine biosynthesis